filtered-Reactions.tbl (DriesClose/Validation-PaRMMoSaHN): S-adenosyl-L-methionine salvage I
Organism: an organism or community that the file does not name
9 reactions and 4 genes.

reaction | equation | compartment | EC | gene rule | PMID
rxn00143_c0: S-Adenosyl-L-homocysteine homocysteinylribohydrolase | H2O + S-Adenosyl-homocysteine ⇌ Adenine + S-Ribosylhomocysteine | cytosol | 3.2.2.9 | MAHDIM_10920 | -
rxn01021_c0: Methylthioadenosine methylthioribohydrolase | H2O + 5-Methylthioadenosine ⇌ Adenine + 5-Methylthio-D-ribose | cytosol | 3.2.2.9, 3.2.2.16 | MAHDIM_10920 | -
rxn08013_c0: 5'-deoxyadenosine nuclosidase | H2O + 5'-Deoxyadenosine ⇌ Adenine + 5'-deoxyribose | cytosol | 3.2.2.9 | MAHDIM_10920 | -
rxn00955_c0: S-(5-deoxy-D-ribos-5-yl)-L-homocysteine homocysteine-lyase | H2O + S-Ribosylhomocysteine ⇌ D-Ribose + Homocysteine | cytosol | 4.4.1.21, 3.13.1.2 | MAHDIM_01955 | -
rxn03052_c0: 5-Methyltetrahydropteroyltri-L-glutamate:L-homocysteine S-methyltransferase | Homocysteine + 5-Methyltetrahydropteroyltri-L-glutamate → L-Methionine + Tetrahydropteroyltri-L-glutamate | cytosol | 2.1.1.14 | MAHDIM_07165 | -
rxn00126_c0: ATP:L-methionine S-adenosyltransferase | H2O + ATP + L-Methionine → PPi + Phosphate + H+ + S-Adenosyl-L-methionine | cytosol | 2.5.1.6, 2.4.2.13 | MAHDIM_11030 | -
rxn16206_c0: 5-methyltetrahydropteroyltri-L-glutamate:L-selenohomocysteine Se-methyltransferase | 5-Methyltetrahydropteroyltri-L-glutamate + Selenohomocysteine ⇌ Tetrahydropteroyltri-L-glutamate + Selenomethionine | cytosol | 2.1.1.14 | MAHDIM_07165 | -
rxn03264_c0: ATP:L-selenomethione S-adenosyltransferase | H2O + ATP + Selenomethionine → PPi + Phosphate + H+ + Se-Adenosylselenomethionine | cytosol | 2.5.1.6, 2.4.2.13 | MAHDIM_11030 | -
rxn05958_c0: S-ribosylhomocysteine lyase | S-Ribosylhomocysteine ⇌ Homocysteine + 4-5-dihydroxy-2-3-pentanedione | cytosol | 4.4.1.21, 3.13.1.2 | MAHDIM_01955 | -

Genes: MAHDIM_11030, MAHDIM_10920, MAHDIM_01955, MAHDIM_07165